B22L (wtscott31/megasphaera-mjr8396c-gem), a genome-scale metabolic model of an organism or community that the file does not name: subsystems with one or two reactions (part 2 of 2)

- Oxaloacetate + Pretyrosine ⇌ L-Aspartate + Prephenate in the cytosol. L-arogenate:2-oxoglutarate aminotransferase (EC 2.6.1.1, 2.6.1.57, 2.6.1.27), encoded by NZ_CP007443_1_206 or NZ_CP007443_1_255.
- 2-Oxoglutarate + Pretyrosine ⇌ L-Glutamate + Prephenate in the cytosol. L-arogenate:2-oxoglutarate aminotransferase (EC 2.6.1.79), encoded by NZ_CP007443_1_255.
Subsystem: L-phenylalanine biosynthesis II

- Oxaloacetate + Pretyrosine ⇌ L-Aspartate + Prephenate in the cytosol. L-arogenate:2-oxoglutarate aminotransferase (EC 2.6.1.1, 2.6.1.57, 2.6.1.27), encoded by NZ_CP007443_1_206 or NZ_CP007443_1_255.
- 2-Oxoglutarate + Pretyrosine ⇌ L-Glutamate + Prephenate in the cytosol. L-arogenate:2-oxoglutarate aminotransferase (EC 2.6.1.79), encoded by NZ_CP007443_1_255.
Subsystem: L-tyrosine biosynthesis III

- H2O + Phosphoenolpyruvate + D-Erythrose4-phosphate → Phosphate + DAHP in the cytosol. Phosphoenolpyruvate:D-erythrose-4-phosphate C-(1-carboxyvinyl)transferase (phosphate hydrolysing, 2-carboxy-2-oxoethyl-forming) (EC 2.5.1.54), encoded by NZ_CP007443_1_283 or NZ_CP007443_1_284.
- DAHP → Phosphate + 5-Dehydroquinate in the cytosol. 2-Dehydro-3-deoxy-D-arabino-heptonate 7-phosphate phosphate-lyase (cyclyzing) (EC 4.2.3.4), encoded by NZ_CP007443_1_756.
Subsystem: 3-dehydroquinate biosynthesis I

- ATP + H2CO3 + Propionyl-CoA → Phosphate + H+ + ADP + D-methylmalonyl-CoA in the cytosol. Propanoyl-CoA:carbon-dioxide ligase (ADP-forming) (EC 6.4.1.3), encoded by NZ_CP007443_1_264 and NZ_CP007443_1_265.
- 4 H+ + ATP + H2CO3 + Butyryl-CoA → Phosphate + ADP + Ethylmalonyl-CoA in the cytosol. butanoyl-CoA:carbon-dioxide ligase (ADP-forming) (EC 6.4.1.3), encoded by NZ_CP007443_1_264 and NZ_CP007443_1_265.
Subsystem: propanoyl CoA degradation I

- 2-Oxoglutarate + L-2-Aminoadipate ⇌ L-Glutamate + 2-Oxoadipate in the cytosol. L-2-Aminoadipate:2-oxoglutarate aminotransferase (EC 2.6.1.39), encoded by NZ_CP007443_1_255.
- L-Glutamate + C-terminal-L-glutamyl-gamma-L-alpha-aminoadipate semialdehyde(2-) ⇌ 2-Oxoglutarate + C-terminal-gamma-L-glutamyl-L-lysine group in the cytosol. LysW-gamma-L-lysine:2-oxoglutarate 6-aminotransferase (EC 2.6.1.118), encoded by NZ_CP007443_1_997.
Subsystem: L-lysine biosynthesis V

- S-Adenosyl-L-methionine + Caffeoyl-CoA ⇌ H+ + S-Adenosyl-homocysteine + Feruloyl-CoA in the cytosol. S-Adenosyl-L-methionine:caffeoyl-CoA 3-O-methyltransferase (EC 2.1.1.104), encoded by NZ_CP007443_1_612.
- S-Adenosyl-L-methionine + 5-Hydroxyferuloyl-CoA ⇌ 2 H+ + S-Adenosyl-homocysteine + Sinapoyl-CoA in the cytosol. S-adenosyl-L-methionine:caffeoyl-CoA 3-O-methyltransferase (EC 2.1.1.104), encoded by NZ_CP007443_1_612.
Subsystem: coumarins biosynthesis (engineered)

- ATP + GLUM → H+ + ADP + D-Glucosamine phosphate in the cytosol. ATP:D-glucosamine 6-phosphotransferase (EC 2.7.1.1, 2.7.1.2), encoded by NZ_CP007443_1_1024.
Subsystem: chitin derivatives degradation

- 6-Phospho-D-gluconate → H2O + 2-Keto-3-deoxy-6-phosphogluconate in the cytosol. 6-Phospho-D-gluconate hydro-lyase(2-dehydro-3-deoxy-6-phospho-D-gluconate-forming) (EC 4.2.1.12), encoded by NZ_CP007443_1_560.
- 6-Phospho-D-gluconate → H2O + 2-Dehydro-3-deoxy-D-galactonate 6-phosphate in the cytosol. 6-Phospho-D-gluconate hydro-lyase(2-dehydro-3-deoxy-6-phospho-D-gluconate-forming) (EC 4.2.1.12), encoded by NZ_CP007443_1_560.
Subsystem: Entner-Doudoroff shunt

- 5-10-Methylenetetrahydrofolate + dUMP → Dihydrofolate + dTMP in the cytosol. 5,10-Methylenetetrahydrofolate:dUMP C-methyltransferase (EC 2.1.1.45), encoded by NZ_CP007443_1_397.
- 5-10-Methylenetetrahydrofolate + dUMP + FMNH2 ⇌ H+ + FMN + Tetrahydrofolate + dTMP in the cytosol. TMDSf (EC 2.1.1.45), encoded by NZ_CP007443_1_397.
Subsystem: pyrimidine deoxyribonucleosides salvage

- H2O + Thiamine phosphate → Phosphate + Thiamin in the cytosol. thiamin monophosphate phosphohydrolase (EC 3.1.3.2, 3.1.3.1), encoded by NZ_CP007443_1_1474 or NZ_CP007443_1_1650 or NZ_CP007443_1_399.
Subsystem: thiamine diphosphate biosynthesis III (Staphylococcus)

- Glucose-1-phosphate + TTP ⇌ PPi + dTDPglucose in the cytosol. dTTP:alpha-D-glucose-1-phosphate thymidylyltransferase (EC 2.7.7.24), encoded by NZ_CP007443_1_1371.
- dTDPglucose → H2O + dTDP-4-oxo-6-deoxy-D-glucose in the cytosol. dTDPglucose 4,6-hydro-lyase (EC 4.2.1.46), encoded by NZ_CP007443_1_1369 or NZ_CP007443_1_1541.
Subsystem: dTDP-D-forosamine biosynthesis

- Glucose-1-phosphate + TTP ⇌ PPi + dTDPglucose in the cytosol. dTTP:alpha-D-glucose-1-phosphate thymidylyltransferase (EC 2.7.7.24), encoded by NZ_CP007443_1_1371.
- dTDPglucose → H2O + dTDP-4-oxo-6-deoxy-D-glucose in the cytosol. dTDPglucose 4,6-hydro-lyase (EC 4.2.1.46), encoded by NZ_CP007443_1_1369 or NZ_CP007443_1_1541.
Subsystem: dTDP-D-desosamine biosynthesis

- Glucose-1-phosphate + TTP ⇌ PPi + dTDPglucose in the cytosol. dTTP:alpha-D-glucose-1-phosphate thymidylyltransferase (EC 2.7.7.24), encoded by NZ_CP007443_1_1371.
- dTDPglucose → H2O + dTDP-4-oxo-6-deoxy-D-glucose in the cytosol. dTDPglucose 4,6-hydro-lyase (EC 4.2.1.46), encoded by NZ_CP007443_1_1369 or NZ_CP007443_1_1541.
Subsystem: dTDP-3-acetamido-alpha-D-fucose biosynthesis

- Glucose-1-phosphate + TTP ⇌ PPi + dTDPglucose in the cytosol. dTTP:alpha-D-glucose-1-phosphate thymidylyltransferase (EC 2.7.7.24), encoded by NZ_CP007443_1_1371.
- dTDPglucose → H2O + dTDP-4-oxo-6-deoxy-D-glucose in the cytosol. dTDPglucose 4,6-hydro-lyase (EC 4.2.1.46), encoded by NZ_CP007443_1_1369 or NZ_CP007443_1_1541.
Subsystem: dTDP-D-olivose, dTDP-D-oliose and dTDP-D-mycarose biosynthesis

- Glucose-1-phosphate + TTP ⇌ PPi + dTDPglucose in the cytosol. dTTP:alpha-D-glucose-1-phosphate thymidylyltransferase (EC 2.7.7.24), encoded by NZ_CP007443_1_1371.
- dTDPglucose → H2O + dTDP-4-oxo-6-deoxy-D-glucose in the cytosol. dTDPglucose 4,6-hydro-lyase (EC 4.2.1.46), encoded by NZ_CP007443_1_1369 or NZ_CP007443_1_1541.
Subsystem: dTDP-L-olivose biosynthesis

- Glucose-1-phosphate + TTP ⇌ PPi + dTDPglucose in the cytosol. dTTP:alpha-D-glucose-1-phosphate thymidylyltransferase (EC 2.7.7.24), encoded by NZ_CP007443_1_1371.
- dTDPglucose → H2O + dTDP-4-oxo-6-deoxy-D-glucose in the cytosol. dTDPglucose 4,6-hydro-lyase (EC 4.2.1.46), encoded by NZ_CP007443_1_1369 or NZ_CP007443_1_1541.
Subsystem: dTDP-L-mycarose biosynthesis

- Glucose-1-phosphate + TTP ⇌ PPi + dTDPglucose in the cytosol. dTTP:alpha-D-glucose-1-phosphate thymidylyltransferase (EC 2.7.7.24), encoded by NZ_CP007443_1_1371.
- dTDPglucose → H2O + dTDP-4-oxo-6-deoxy-D-glucose in the cytosol. dTDPglucose 4,6-hydro-lyase (EC 4.2.1.46), encoded by NZ_CP007443_1_1369 or NZ_CP007443_1_1541.
Subsystem: dTDP-L-megosamine biosynthesis

- Glucose-1-phosphate + TTP ⇌ PPi + dTDPglucose in the cytosol. dTTP:alpha-D-glucose-1-phosphate thymidylyltransferase (EC 2.7.7.24), encoded by NZ_CP007443_1_1371.
- dTDPglucose → H2O + dTDP-4-oxo-6-deoxy-D-glucose in the cytosol. dTDPglucose 4,6-hydro-lyase (EC 4.2.1.46), encoded by NZ_CP007443_1_1369 or NZ_CP007443_1_1541.
Subsystem: dTDP-4-O-demethyl-beta-L-noviose biosynthesis

- Glucose-1-phosphate + TTP ⇌ PPi + dTDPglucose in the cytosol. dTTP:alpha-D-glucose-1-phosphate thymidylyltransferase (EC 2.7.7.24), encoded by NZ_CP007443_1_1371.
- dTDPglucose → H2O + dTDP-4-oxo-6-deoxy-D-glucose in the cytosol. dTDPglucose 4,6-hydro-lyase (EC 4.2.1.46), encoded by NZ_CP007443_1_1369 or NZ_CP007443_1_1541.
Subsystem: dTDP-D-beta-fucofuranose biosynthesis

- Glucose-1-phosphate + TTP ⇌ PPi + dTDPglucose in the cytosol. dTTP:alpha-D-glucose-1-phosphate thymidylyltransferase (EC 2.7.7.24), encoded by NZ_CP007443_1_1371.
- dTDPglucose → H2O + dTDP-4-oxo-6-deoxy-D-glucose in the cytosol. dTDPglucose 4,6-hydro-lyase (EC 4.2.1.46), encoded by NZ_CP007443_1_1369 or NZ_CP007443_1_1541.
Subsystem: dTDP-N-acetylviosamine biosynthesis

- Glucose-1-phosphate + TTP ⇌ PPi + dTDPglucose in the cytosol. dTTP:alpha-D-glucose-1-phosphate thymidylyltransferase (EC 2.7.7.24), encoded by NZ_CP007443_1_1371.
- dTDPglucose → H2O + dTDP-4-oxo-6-deoxy-D-glucose in the cytosol. dTDPglucose 4,6-hydro-lyase (EC 4.2.1.46), encoded by NZ_CP007443_1_1369 or NZ_CP007443_1_1541.
Subsystem: dTDP-3-acetamido-3,6-dideoxy-alpha-D-glucose biosynthesis

- Glucose-1-phosphate + TTP ⇌ PPi + dTDPglucose in the cytosol. dTTP:alpha-D-glucose-1-phosphate thymidylyltransferase (EC 2.7.7.24), encoded by NZ_CP007443_1_1371.
- dTDPglucose → H2O + dTDP-4-oxo-6-deoxy-D-glucose in the cytosol. dTDPglucose 4,6-hydro-lyase (EC 4.2.1.46), encoded by NZ_CP007443_1_1369 or NZ_CP007443_1_1541.
Subsystem: dTDP-6-deoxy-alpha-D-allose biosynthesis

- Glucose-1-phosphate + TTP ⇌ PPi + dTDPglucose in the cytosol. dTTP:alpha-D-glucose-1-phosphate thymidylyltransferase (EC 2.7.7.24), encoded by NZ_CP007443_1_1371.
- dTDPglucose → H2O + dTDP-4-oxo-6-deoxy-D-glucose in the cytosol. dTDPglucose 4,6-hydro-lyase (EC 4.2.1.46), encoded by NZ_CP007443_1_1369 or NZ_CP007443_1_1541.
Subsystem: dTDP-alpha-D-mycaminose biosynthesis

- Glucose-1-phosphate + TTP ⇌ PPi + dTDPglucose in the cytosol. dTTP:alpha-D-glucose-1-phosphate thymidylyltransferase (EC 2.7.7.24), encoded by NZ_CP007443_1_1371.
- dTDPglucose → H2O + dTDP-4-oxo-6-deoxy-D-glucose in the cytosol. dTDPglucose 4,6-hydro-lyase (EC 4.2.1.46), encoded by NZ_CP007443_1_1369 or NZ_CP007443_1_1541.
Subsystem: dTDP-beta-L-4-epi-vancosamine biosynthesis

- Glucose-1-phosphate + TTP ⇌ PPi + dTDPglucose in the cytosol. dTTP:alpha-D-glucose-1-phosphate thymidylyltransferase (EC 2.7.7.24), encoded by NZ_CP007443_1_1371.
- dTDPglucose → H2O + dTDP-4-oxo-6-deoxy-D-glucose in the cytosol. dTDPglucose 4,6-hydro-lyase (EC 4.2.1.46), encoded by NZ_CP007443_1_1369 or NZ_CP007443_1_1541.
Subsystem: dTDP-beta-L-digitoxose biosynthesis

- Glucose-1-phosphate + TTP ⇌ PPi + dTDPglucose in the cytosol. dTTP:alpha-D-glucose-1-phosphate thymidylyltransferase (EC 2.7.7.24), encoded by NZ_CP007443_1_1371.
- dTDPglucose → H2O + dTDP-4-oxo-6-deoxy-D-glucose in the cytosol. dTDPglucose 4,6-hydro-lyase (EC 4.2.1.46), encoded by NZ_CP007443_1_1369 or NZ_CP007443_1_1541.
Subsystem: dTDP-D-ravidosamine and dTDP-4-acetyl-D-ravidosamine biosynthesis

- Glucose-1-phosphate + TTP ⇌ PPi + dTDPglucose in the cytosol. dTTP:alpha-D-glucose-1-phosphate thymidylyltransferase (EC 2.7.7.24), encoded by NZ_CP007443_1_1371.
- dTDPglucose → H2O + dTDP-4-oxo-6-deoxy-D-glucose in the cytosol. dTDPglucose 4,6-hydro-lyase (EC 4.2.1.46), encoded by NZ_CP007443_1_1369 or NZ_CP007443_1_1541.
Subsystem: dTDP-L-daunosamine biosynthesis

- Glucose-1-phosphate + TTP ⇌ PPi + dTDPglucose in the cytosol. dTTP:alpha-D-glucose-1-phosphate thymidylyltransferase (EC 2.7.7.24), encoded by NZ_CP007443_1_1371.
- dTDPglucose → H2O + dTDP-4-oxo-6-deoxy-D-glucose in the cytosol. dTDPglucose 4,6-hydro-lyase (EC 4.2.1.46), encoded by NZ_CP007443_1_1369 or NZ_CP007443_1_1541.
Subsystem: dTDP-sibirosamine biosynthesis

- H+ + NADH + Propanal ⇌ NAD + Optal in the cytosol. Propane-1,3-diol:NAD+ 1-oxidoreductase (EC 1.1.1.1), encoded by NZ_CP007443_1_328 or NZ_CP007443_1_411.
- NAD + 1,3-Propanediol ⇌ H+ + NADH + 3-Hydroxypropanal in the cytosol. propane-1,3-diol:NAD+ 1-oxidoreductase (EC 1.1.1.202), encoded by NZ_CP007443_1_411.
Subsystem: glycerol degradation III

- L-Arabinonate → H2O + 2-Dehydro-3-deoxy-L-pentonate in the cytosol. L-Arabinonate hydro-lyase (EC 4.2.1.25), encoded by NZ_CP007443_1_560.
Subsystem: L-arabinose degradation V

- NADP + 1,2-Propanediol ⇌ H+ + NADPH + Lactaldehyde in the cytosol. Propane-1,2-diol:NAD+ 1-oxidoreductase (EC 1.1.1.21), encoded by NZ_CP007443_1_1222 or NZ_CP007443_1_1645 or NZ_CP007443_1_935.
- NADP + (2S)-propane-1,2-diol ⇌ H+ + NADPH + L-Lactaldehyde in the cytosol. Propane-1,2-diol:NAD+ 1-oxidoreductase (EC 1.1.1.21), encoded by NZ_CP007443_1_1222 or NZ_CP007443_1_1645 or NZ_CP007443_1_935.
Subsystem: 1,2-propanediol biosynthesis from lactate (engineered)

- NAD + 2-phenylethanol ⇌ H+ + NADH + alpha-Tolualdehyde in the cytosol. Phenylethylalcohol:NAD+ oxidoreductase (EC 1.1.1.1), encoded by NZ_CP007443_1_328 or NZ_CP007443_1_411.
- NAD + Tyrosol ⇌ H+ + NADH + 4-Hydroxyphenylacetaldehyde in the cytosol. 4-Hydroxyphenylethanol:NAD+ oxidoreductase (EC 1.1.1.1), encoded by NZ_CP007443_1_328 or NZ_CP007443_1_411.
Subsystem: m-cresol degradation

- NAD + 2-phenylethanol ⇌ H+ + NADH + alpha-Tolualdehyde in the cytosol. Phenylethylalcohol:NAD+ oxidoreductase (EC 1.1.1.1), encoded by NZ_CP007443_1_328 or NZ_CP007443_1_411.
- NAD + Tyrosol ⇌ H+ + NADH + 4-Hydroxyphenylacetaldehyde in the cytosol. 4-Hydroxyphenylethanol:NAD+ oxidoreductase (EC 1.1.1.1), encoded by NZ_CP007443_1_328 or NZ_CP007443_1_411.
Subsystem: 1,3-dimethylbenzene degradation to 3-methylbenzoate

- NAD + 2-phenylethanol ⇌ H+ + NADH + alpha-Tolualdehyde in the cytosol. Phenylethylalcohol:NAD+ oxidoreductase (EC 1.1.1.1), encoded by NZ_CP007443_1_328 or NZ_CP007443_1_411.
- NAD + Tyrosol ⇌ H+ + NADH + 4-Hydroxyphenylacetaldehyde in the cytosol. 4-Hydroxyphenylethanol:NAD+ oxidoreductase (EC 1.1.1.1), encoded by NZ_CP007443_1_328 or NZ_CP007443_1_411.
Subsystem: 1,4-dimethylbenzene degradation to 4-methylbenzoate

- NAD + 2-phenylethanol ⇌ H+ + NADH + alpha-Tolualdehyde in the cytosol. Phenylethylalcohol:NAD+ oxidoreductase (EC 1.1.1.1), encoded by NZ_CP007443_1_328 or NZ_CP007443_1_411.
- NAD + Tyrosol ⇌ H+ + NADH + 4-Hydroxyphenylacetaldehyde in the cytosol. 4-Hydroxyphenylethanol:NAD+ oxidoreductase (EC 1.1.1.1), encoded by NZ_CP007443_1_328 or NZ_CP007443_1_411.
Subsystem: 3-chlorotoluene degradation II

- NAD + 2-phenylethanol ⇌ H+ + NADH + alpha-Tolualdehyde in the cytosol. Phenylethylalcohol:NAD+ oxidoreductase (EC 1.1.1.1), encoded by NZ_CP007443_1_328 or NZ_CP007443_1_411.
- NAD + Tyrosol ⇌ H+ + NADH + 4-Hydroxyphenylacetaldehyde in the cytosol. 4-Hydroxyphenylethanol:NAD+ oxidoreductase (EC 1.1.1.1), encoded by NZ_CP007443_1_328 or NZ_CP007443_1_411.
Subsystem: toluene degradation to benzoate

- D-Arabinonate → H2O + 2-Dehydro-3-deoxy-D-xylonate in the cytosol. D-Arabinonate hydro-lyase (EC 4.2.1.5), encoded by NZ_CP007443_1_266.
Subsystem: D-arabinose degradation IV

- D-Galactonate → H2O + 2-Dehydro-3-deoxy-D-galactonate in the cytosol. D-Galactonate hydro-lyase (EC 4.2.1.140, 4.2.1.6), encoded by NZ_CP007443_1_560.
Subsystem: D-galactonate degradation

- O-Acetyl-L-serine + H2S2O3 ⇌ H+ + Acetate + S-sulfocysteine in the cytosol. O3-Acetyl-L-serine acetate-lyase (adding hydrogen sulfide) (EC 2.5.1.47), encoded by NZ_CP007443_1_507.
Subsystem: L-cysteine biosynthesis VII (from S-sulfo-L-cysteine)

- ATP + D-Tagatose 6-phosphate → H+ + ADP + D-Tagatose 1,6-biphosphate in the cytosol. ATP:D-tagatose-6-phosphate 1-phosphotransferase (EC 2.7.1.11), no gene assigned.
Subsystem: galactitol degradation

- ATP + D-Tagatose 6-phosphate → H+ + ADP + D-Tagatose 1,6-biphosphate in the cytosol. ATP:D-tagatose-6-phosphate 1-phosphotransferase (EC 2.7.1.11), no gene assigned.
Subsystem: N-acetyl-D-galactosamine degradation

- ATP + D-Tagatose 6-phosphate → H+ + ADP + D-Tagatose 1,6-biphosphate in the cytosol. ATP:D-tagatose-6-phosphate 1-phosphotransferase (EC 2.7.1.11), no gene assigned.
Subsystem: D-galactosamine and N-acetyl-D-galactosamine degradation

- ATP + D-Tagatose 6-phosphate → H+ + ADP + D-Tagatose 1,6-biphosphate in the cytosol. ATP:D-tagatose-6-phosphate 1-phosphotransferase (EC 2.7.1.11), no gene assigned.
Subsystem: fructose degradation

- ATP + L-Fuculose → H+ + ADP + L-Fuculose1-phosphate in the cytosol. ATP:L-fuculose 1-phosphotransferase (EC 2.7.1.51), encoded by NZ_CP007443_1_1632.
Subsystem: D-arabinose degradation I

- ATP + L-Fuculose → H+ + ADP + L-Fuculose1-phosphate in the cytosol. ATP:L-fuculose 1-phosphotransferase (EC 2.7.1.51), encoded by NZ_CP007443_1_1632.
Subsystem: fucose degradation

- H2O + NAD + Protocatechuatealdehyde ⇌ 2 H+ + NADH + Homoprotocatechuate in the cytosol. 3,4-Dihydroxyphenylacetaldehyde:NAD+ oxidoreductase (EC 1.2.1.3), encoded by NZ_CP007443_1_328.
Subsystem: 4-nitrotoluene degradation I

- H2O + NAD + Protocatechuatealdehyde ⇌ 2 H+ + NADH + Homoprotocatechuate in the cytosol. 3,4-Dihydroxyphenylacetaldehyde:NAD+ oxidoreductase (EC 1.2.1.3), encoded by NZ_CP007443_1_328.
Subsystem: p-cymene degradation to p-cumate

- H2O + NAD + Protocatechuatealdehyde ⇌ 2 H+ + NADH + Homoprotocatechuate in the cytosol. 3,4-Dihydroxyphenylacetaldehyde:NAD+ oxidoreductase (EC 1.2.1.3), encoded by NZ_CP007443_1_328.
Subsystem: (-)-dehydrodiconiferyl alcohol degradation

- ATP + Toxopyrimidine → H+ + ADP + 4-Amino-5-phosphomethyl-2-methylpyrimidine in the cytosol. ATP:4-amino-5-hydroxymethyl-2-methylpyrimidine 5-phosphotransferase (EC 2.7.1.49), encoded by NZ_CP007443_1_1290.
- H+ + ATP + 4-Amino-5-phosphomethyl-2-methylpyrimidine ⇌ ADP + 4-Amino-2-methyl-5-diphosphomethylpyrimidine in the cytosol. ATP:4-amino-2-methyl-5-phosphomethylpyrimidine phosphotransferase (EC 2.7.4.7), encoded by NZ_CP007443_1_1290.
Subsystem: hydroxymethylpyrimidine salvage

- Dihydroneopterin → Glycolaldehyde + 6-hydroxymethyl dihydropterin in the cytosol. 2-amino-4-hydroxy-6-(D-erythro-1,2,3-trihydroxypropyl)-7,8-dihydropteridine glycolaldehyde-lyase (EC 4.1.2.25), no gene assigned.
Subsystem: tetrahydromethanopterin biosynthesis

- Dihydroneopterin → Glycolaldehyde + 6-hydroxymethyl dihydropterin in the cytosol. 2-amino-4-hydroxy-6-(D-erythro-1,2,3-trihydroxypropyl)-7,8-dihydropteridine glycolaldehyde-lyase (EC 4.1.2.25), no gene assigned.
Subsystem: 6-hydroxymethyl-dihydropterin diphosphate biosynthesis III (Chlamydia)

- L-Dopachrome → DHICA in the cytosol. L-Dopachrome delta7-delta2-isomerase (EC 5.3.3.12), encoded by NZ_CP007443_1_179.
Subsystem: eumelanin biosynthesis

- 2 H+ + 2 NADH + O2 + Anthranilyl-CoA → H2O + 2 NAD + 2-Amino-5-oxo-cyclohex-1-enecarboxy-CoA in the cytosol. anthranilyl-CoA,NADH:oxygen oxidoreductase (de-aromatizing) (EC 1.14.13.40), encoded by NZ_CP007443_1_1404.
- 2 H+ + 2 NADPH + O2 + Anthranilyl-CoA → H2O + 2 NADP + 2-Amino-5-oxo-cyclohex-1-enecarboxy-CoA in the cytosol. anthranilyl-CoA,NADH:oxygen oxidoreductase (de-aromatizing) (EC 1.14.13.40), encoded by NZ_CP007443_1_1404.
Subsystem: anthranilate degradation II (aerobic)

- 2-Oxoglutarate + N2-Succinyl-L-ornithine ⇌ L-Glutamate + N-Succinyl-L-glutamate 5-semialdehyde in the cytosol. N2-succinyl-L-ornithine:2-oxoglutarate 5-aminotransferase (EC 2.6.1.81), encoded by NZ_CP007443_1_997.
Subsystem: L-arginine degradation II (AST pathway)

- Methylisocitrate ⇌ H2O + cis-2-Methylaconitate in the cytosol. (2S,3R)-3-Hydroxybutane-1,2,3-tricarboxylate hydro-lyase (EC 4.2.1.99), encoded by NZ_CP007443_1_1113.
Subsystem: 2-methylcitrate cycle II

- Methylisocitrate ⇌ H2O + cis-2-Methylaconitate in the cytosol. (2S,3R)-3-Hydroxybutane-1,2,3-tricarboxylate hydro-lyase (EC 4.2.1.99), encoded by NZ_CP007443_1_1113.
Subsystem: 2-methylcitrate cycle I

- H+ + ATP + 4-Amino-5-phosphomethyl-2-methylpyrimidine ⇌ ADP + 4-Amino-2-methyl-5-diphosphomethylpyrimidine in the cytosol. ATP:4-amino-2-methyl-5-phosphomethylpyrimidine phosphotransferase (EC 2.7.4.7), encoded by NZ_CP007443_1_1290.
Subsystem: 4-amino-2-methyl-5-diphosphomethylpyrimidine biosynthesis

- H2O + 3-Ketolactose → beta-D-Glucose + 3-Keto-beta-D-galactose in the cytosol. 3-Ketolactose galactohydrolase (EC 3.2.1.23), encoded by NZ_CP007443_1_1642 or NZ_CP007443_1_1663 or NZ_CP007443_1_1702 or NZ_CP007443_1_1724 or NZ_CP007443_1_1728 or NZ_CP007443_1_74.
Subsystem: lactose degradation II

- H2O + NAD + 2-Chloroethanal ⇌ 2 H+ + NADH + Chloroacetic acid in the cytosol. Chloroacetaldehyde:NAD+ oxidoreductase (EC 1.2.1.3), encoded by NZ_CP007443_1_328.
Subsystem: 1,2-dichloroethane degradation

- ADC → H+ + Pyruvate + ABEE in the cytosol. 4-amino-4-deoxychorismate pyruvate-lyase (EC 4.1.3.38), encoded by NZ_CP007443_1_64.
Subsystem: 4-aminobenzoate biosynthesis II

- 2 H+ + NADPH + Acetoacetyl-CoA → NADP + 3-Hydroxybutanoyl-CoA in the cytosol. (S)-3-Hydroxybutanoyl-CoA:NADP+ oxidoreductase (EC 1.1.1.36), encoded by NZ_CP007443_1_965.
Subsystem: PYR-TO-BUT-NADPH

- H2O + Bactoprenyl diphosphate → Phosphate + 2 H+ + Undecaprenylphosphate in the cytosol. Undecaprenyl-diphosphate phosphohydrolase (EC 3.6.1.27), encoded by NZ_CP007443_1_886.
Subsystem: di-trans,poly-cis-undecaprenyl phosphate biosynthesis

- L-Glutamine + Glyceraldehyde3-phosphate + D-Ribulose5-phosphate → 3 H2O + Phosphate + H+ + L-Glutamate + Pyridoxal phosphate in the cytosol. Pyridoxal 5-phosphate synthase (EC 4.3.3.6), encoded by NZ_CP007443_1_1637 and NZ_CP007443_1_1638.
Subsystem: pyridoxal 5'-phosphate biosynthesis II

- Malonyl-CoA + ACP → CoA + Malonyl-acyl-carrierprotein- in the cytosol. Malonyl-CoA:[acyl-carrier-protein] S-malonyltransferase (EC 2.3.1.85, 2.3.1.86), encoded by NZ_CP007443_1_1635 or NZ_CP007443_1_775 or NZ_CP007443_1_830 or NZ_CP007443_1_835.
- Acetyl-CoA + dTDP-4-amino-4,6-dideoxy-D-galactose → H+ + CoA + dTDP-4-acetamido-4,6-dideoxy-D-galactose in the cytosol. dTDP-4-amino-4,6-dideoxy-D-glucose acetyltransferase (EC 4.6.1.12), no gene assigned.
Subsystem: mupirocin biosynthesis

- Malonyl-CoA + ACP → CoA + Malonyl-acyl-carrierprotein- in the cytosol. Malonyl-CoA:[acyl-carrier-protein] S-malonyltransferase (EC 2.3.1.85, 2.3.1.86), encoded by NZ_CP007443_1_1635 or NZ_CP007443_1_775 or NZ_CP007443_1_830 or NZ_CP007443_1_835.
Subsystem: bryostatin biosynthesis

- Malonyl-CoA + ACP → CoA + Malonyl-acyl-carrierprotein- in the cytosol. Malonyl-CoA:[acyl-carrier-protein] S-malonyltransferase (EC 2.3.1.85, 2.3.1.86), encoded by NZ_CP007443_1_1635 or NZ_CP007443_1_775 or NZ_CP007443_1_830 or NZ_CP007443_1_835.
Subsystem: pederin biosynthesis

- Malonyl-CoA + ACP → CoA + Malonyl-acyl-carrierprotein- in the cytosol. Malonyl-CoA:[acyl-carrier-protein] S-malonyltransferase (EC 2.3.1.85, 2.3.1.86), encoded by NZ_CP007443_1_1635 or NZ_CP007443_1_775 or NZ_CP007443_1_830 or NZ_CP007443_1_835.
Subsystem: PWY-8438

- Glycerol [cytosol] ⇌ Glycerol [extracellular space]. glycerol transport in/out via diffusion reversible, no gene assigned.
Subsystem: glycerol degradation I

- 2 H+ + 2-Oxoglutarate + L-Glutamine + 2 Reducedferredoxin → 2 L-Glutamate + 2 Oxidizedferredoxin in the cytosol. L-Glutamate:ferredoxin oxidoreductase (transaminating) (EC 1.4.7.1), encoded by NZ_CP007443_1_803.
Subsystem: L-glutamate biosynthesis V

- H+ + NADP + 2 Reducedferredoxin → NADPH + 2 Oxidizedferredoxin in the cytosol. Ferredoxin:NADP+ oxidoreductase (EC 1.18.1.2), encoded by NZ_CP007443_1_46.
Subsystem: photosynthesis light reactions

- H+ + NADP + 2 Reducedferredoxin → NADPH + 2 Oxidizedferredoxin in the cytosol. Ferredoxin:NADP+ oxidoreductase (EC 1.18.1.2), encoded by NZ_CP007443_1_46.
Subsystem: NADPH to cytochrome c oxidase via plastocyanin

- CoA + apo-ACP ⇌ H+ + Adenosine 3-5-bisphosphate + ACP in the cytosol. CoA:apo-[acyl-carrier-protein] pantetheinephosphotransferase (EC 2.7.8.7), encoded by NZ_CP007443_1_267.
Subsystem: acyl carrier protein metabolism

- CoA + apo-ACP ⇌ H+ + Adenosine 3-5-bisphosphate + ACP in the cytosol. CoA:apo-[acyl-carrier-protein] pantetheinephosphotransferase (EC 2.7.8.7), encoded by NZ_CP007443_1_267.
Subsystem: acyl carrier protein activation

- CoA + apo-ACP ⇌ H+ + Adenosine 3-5-bisphosphate + ACP in the cytosol. CoA:apo-[acyl-carrier-protein] pantetheinephosphotransferase (EC 2.7.8.7), encoded by NZ_CP007443_1_267.
Subsystem: petrobactin biosynthesis

- NADP + (R)-3-Hydroxyacyl-CoA ⇌ H+ + NADPH + 3-Oxoacyl-CoA in the cytosol. (3R)-3-Hydroxyacyl-CoA:NADP+ oxidoreductase (EC 1.1.1.330), encoded by NZ_CP007443_1_681 or NZ_CP007443_1_965.
Subsystem: very long chain fatty acid biosynthesis I

- ATP + L-Serine + tRNA(Ser) ⇌ PPi + 2 H+ + AMP + L-Seryl-tRNA(Ser) in the cytosol. L-Serine:tRNA(Ser) ligase (AMP-forming) (EC 6.1.1.11), encoded by NZ_CP007443_1_378.
Subsystem: L-selenocysteine biosynthesis I (bacteria)

- Base Q + tRNA guanine ⇌ H+ + Guanine + tRNA queuine in the cytosol. tRNA-guanine:queuine tRNA-ribosyltransferase (EC 2.4.2.29), encoded by NZ_CP007443_1_42.
Subsystem: queuosine biosynthesis

- Base Q + tRNA guanine ⇌ H+ + Guanine + tRNA queuine in the cytosol. tRNA-guanine:queuine tRNA-ribosyltransferase (EC 2.4.2.29), encoded by NZ_CP007443_1_42.
Subsystem: queuosine biosynthesis II (queuine salvage)

- Base Q + tRNA guanine ⇌ H+ + Guanine + tRNA queuine in the cytosol. tRNA-guanine:queuine tRNA-ribosyltransferase (EC 2.4.2.29), encoded by NZ_CP007443_1_42.
Subsystem: queuosine biosynthesis III (queuosine salvage)

- ATP + H2CO3 + Holo-[carboxylase] → Phosphate + H+ + ADP + Carboxybiotin-carboxyl-carrier protein in the cytosol. biotin-carboxyl-carrier-protein:carbon-dioxide ligase (ADP-forming) (EC 6.3.4.14), encoded by NZ_CP007443_1_264.
Subsystem: glyoxylate assimilation

- ATP + H2CO3 + Holo-[carboxylase] → Phosphate + H+ + ADP + Carboxybiotin-carboxyl-carrier protein in the cytosol. biotin-carboxyl-carrier-protein:carbon-dioxide ligase (ADP-forming) (EC 6.3.4.14), encoded by NZ_CP007443_1_264.
Subsystem: biotin-carboxyl carrier protein assembly

- ATP + L-Glutamate + tRNA-Glu → PPi + H+ + AMP + L-Glutamyl-tRNA-Glu in the cytosol. L-Glutamate:tRNA(Glu) ligase (AMP-forming) (EC 6.1.1.17), encoded by NZ_CP007443_1_185.
Subsystem: tetrapyrrole biosynthesis I (from glutamate)

- ATP + Glycerate → H+ + ADP + 2-Phospho-D-glycerate in the cytosol. ATP:(R)-glycerate 2-phosphotransferase (EC 2.7.1.165), encoded by NZ_CP007443_1_1356.
Subsystem: D-galactarate degradation I

- ATP + Glycerate → H+ + ADP + 2-Phospho-D-glycerate in the cytosol. ATP:(R)-glycerate 2-phosphotransferase (EC 2.7.1.165), encoded by NZ_CP007443_1_1356.
Subsystem: D-glucarate degradation I

- ATP + Glycerate → H+ + ADP + 2-Phospho-D-glycerate in the cytosol. ATP:(R)-glycerate 2-phosphotransferase (EC 2.7.1.165), encoded by NZ_CP007443_1_1356.
Subsystem: 2-deoxy-D-ribose degradation II

- ATP + Glycerate → H+ + ADP + 2-Phospho-D-glycerate in the cytosol. ATP:(R)-glycerate 2-phosphotransferase (EC 2.7.1.165), encoded by NZ_CP007443_1_1356.
Subsystem: 2-O-alpha-mannosyl-D-glycerate degradation

- NAD + 6-Phospho-D-gluconate → CO2 + NADH + D-Ribulose5-phosphate in the cytosol. rxn11040 (EC 1.1.1.44), encoded by NZ_CP007443_1_207 or NZ_CP007443_1_676.
Subsystem: L-arginine degradation VII (arginase 3 pathway)

- NAD + 6-Phospho-D-gluconate → CO2 + NADH + D-Ribulose5-phosphate in the cytosol. rxn11040 (EC 1.1.1.44), encoded by NZ_CP007443_1_207 or NZ_CP007443_1_676.
Subsystem: L-ornithine degradation I (L-proline biosynthesis)

- NAD + 6-Phospho-D-gluconate → CO2 + NADH + D-Ribulose5-phosphate in the cytosol. rxn11040 (EC 1.1.1.44), encoded by NZ_CP007443_1_207 or NZ_CP007443_1_676.
Subsystem: L-proline biosynthesis II (from arginine)

- ATP + L-Cysteine + 4-phosphopantothenate → PPi + 2 H+ + AMP + (R)-4'-Phosphopantothenoyl-L-cysteine in the cytosol. (R)-4'-Phosphopantothenate:L-cysteine ligase (EC 6.3.2.5), encoded by NZ_CP007443_1_500.
Subsystem: taurine biosynthesis II

- H2O + 2-amino-2-deoxyisochorismic acid → H+ + Pyruvate + trans-2,3-dihydro-3-hydroxyanthranilic acid in the cytosol. phenazine-1-carboxylic acid synthesis, step 2 (EC 1.1.1.399), encoded by NZ_CP007443_1_1173.
Subsystem: phenazine-1-carboxylate biosynthesis

- H2O + 2-amino-2-deoxyisochorismic acid → H+ + Pyruvate + trans-2,3-dihydro-3-hydroxyanthranilic acid in the cytosol. phenazine-1-carboxylic acid synthesis, step 2 (EC 1.1.1.399), encoded by NZ_CP007443_1_1173.
Subsystem: validamycin biosynthesis

- H2O + 2-amino-2-deoxyisochorismic acid → H+ + Pyruvate + trans-2,3-dihydro-3-hydroxyanthranilic acid in the cytosol. phenazine-1-carboxylic acid synthesis, step 2 (EC 1.1.1.399), encoded by NZ_CP007443_1_1173.
Subsystem: L-rhamnose degradation III

- H2O + 2-amino-2-deoxyisochorismic acid → H+ + Pyruvate + trans-2,3-dihydro-3-hydroxyanthranilic acid in the cytosol. phenazine-1-carboxylic acid synthesis, step 2 (EC 1.1.1.399), encoded by NZ_CP007443_1_1173.
Subsystem: indolmycin biosynthesis

- H2O + 2-amino-2-deoxyisochorismic acid → H+ + Pyruvate + trans-2,3-dihydro-3-hydroxyanthranilic acid in the cytosol. phenazine-1-carboxylic acid synthesis, step 2 (EC 1.1.1.399), encoded by NZ_CP007443_1_1173.
Subsystem: 2-methylpropene degradation

- H2O + 2-amino-2-deoxyisochorismic acid → H+ + Pyruvate + trans-2,3-dihydro-3-hydroxyanthranilic acid in the cytosol. phenazine-1-carboxylic acid synthesis, step 2 (EC 1.1.1.399), encoded by NZ_CP007443_1_1173.
Subsystem: methyl tert-butyl ether degradation

- H2O + 2-amino-2-deoxyisochorismic acid → H+ + Pyruvate + trans-2,3-dihydro-3-hydroxyanthranilic acid in the cytosol. phenazine-1-carboxylic acid synthesis, step 2 (EC 1.1.1.399), encoded by NZ_CP007443_1_1173.
Subsystem: D-threitol degradation

- H2O + 2-amino-2-deoxyisochorismic acid → H+ + Pyruvate + trans-2,3-dihydro-3-hydroxyanthranilic acid in the cytosol. phenazine-1-carboxylic acid synthesis, step 2 (EC 1.1.1.399), encoded by NZ_CP007443_1_1173.
Subsystem: L-threitol degradation

- H2O + 2-amino-2-deoxyisochorismic acid → H+ + Pyruvate + trans-2,3-dihydro-3-hydroxyanthranilic acid in the cytosol. phenazine-1-carboxylic acid synthesis, step 2 (EC 1.1.1.399), encoded by NZ_CP007443_1_1173.
Subsystem: erythritol degradation II

- H2O + 2-amino-2-deoxyisochorismic acid → H+ + Pyruvate + trans-2,3-dihydro-3-hydroxyanthranilic acid in the cytosol. phenazine-1-carboxylic acid synthesis, step 2 (EC 1.1.1.399), encoded by NZ_CP007443_1_1173.
Subsystem: erythritol degradation I

- H2O + 2-amino-2-deoxyisochorismic acid → H+ + Pyruvate + trans-2,3-dihydro-3-hydroxyanthranilic acid in the cytosol. phenazine-1-carboxylic acid synthesis, step 2 (EC 1.1.1.399), encoded by NZ_CP007443_1_1173.
Subsystem: D-apionate degradation II (RLP decarboxylase)

- H2O + 2-amino-2-deoxyisochorismic acid → H+ + Pyruvate + trans-2,3-dihydro-3-hydroxyanthranilic acid in the cytosol. phenazine-1-carboxylic acid synthesis, step 2 (EC 1.1.1.399), encoded by NZ_CP007443_1_1173.
Subsystem: D-apionate degradation I (xylose isomerase family decarboxylase)

- H2O + 2-amino-2-deoxyisochorismic acid → H+ + Pyruvate + trans-2,3-dihydro-3-hydroxyanthranilic acid in the cytosol. phenazine-1-carboxylic acid synthesis, step 2 (EC 1.1.1.399), encoded by NZ_CP007443_1_1173.
Subsystem: diazepinomicin biosynthesis

- NADP + L-Sorbosonate ⇌ H+ + NADPH + 2,5-diketo-D-gluconate in the cytosol. 2-dehydro-L-idonate:NADP+ 5-oxidoreductase (EC 1.1.1.346), encoded by NZ_CP007443_1_1222 or NZ_CP007443_1_1645.
Subsystem: L-ascorbate biosynthesis VI (engineered pathway)

- L-Cysteine + a [ThiI sulfur-carrier protein]-L-cysteine → L-Alanine + a ThiI persulfide in the cytosol. RXN-9787 (EC 2.8.1.7), encoded by NZ_CP007443_1_764.
- 2 Reducedferredoxin + a ThiI persulfide + Adenylated-ThiS-Proteins → AMP + 2 Oxidizedferredoxin + a [ThiI sulfur-carrier protein]-L-cysteine + C-terminal Gly-NH-CH(2)-C(O)SH residue in the cytosol. RXN-9788 (EC 2.8.1.7), encoded by NZ_CP007443_1_764.
Subsystem: molybdopterin biosynthesis

- L-Cysteine + a [ThiI sulfur-carrier protein]-L-cysteine → L-Alanine + a ThiI persulfide in the cytosol. RXN-9787 (EC 2.8.1.7), encoded by NZ_CP007443_1_764.
- 2 Reducedferredoxin + a ThiI persulfide + Adenylated-ThiS-Proteins → AMP + 2 Oxidizedferredoxin + a [ThiI sulfur-carrier protein]-L-cysteine + C-terminal Gly-NH-CH(2)-C(O)SH residue in the cytosol. RXN-9788 (EC 2.8.1.7), encoded by NZ_CP007443_1_764.
Subsystem: [2Fe-2S] iron-sulfur cluster biosynthesis

- L-Cysteine + a [ThiI sulfur-carrier protein]-L-cysteine → L-Alanine + a ThiI persulfide in the cytosol. RXN-9787 (EC 2.8.1.7), encoded by NZ_CP007443_1_764.
- 2 Reducedferredoxin + a ThiI persulfide + Adenylated-ThiS-Proteins → AMP + 2 Oxidizedferredoxin + a [ThiI sulfur-carrier protein]-L-cysteine + C-terminal Gly-NH-CH(2)-C(O)SH residue in the cytosol. RXN-9788 (EC 2.8.1.7), encoded by NZ_CP007443_1_764.
Subsystem: tRNA-uridine 2-thiolation and selenation (bacteria)

- L-Cysteine + a [ThiI sulfur-carrier protein]-L-cysteine → L-Alanine + a ThiI persulfide in the cytosol. RXN-9787 (EC 2.8.1.7), encoded by NZ_CP007443_1_764.
- 2 Reducedferredoxin + a ThiI persulfide + Adenylated-ThiS-Proteins → AMP + 2 Oxidizedferredoxin + a [ThiI sulfur-carrier protein]-L-cysteine + C-terminal Gly-NH-CH(2)-C(O)SH residue in the cytosol. RXN-9788 (EC 2.8.1.7), encoded by NZ_CP007443_1_764.
Subsystem: bis(guanylyl molybdopterin) cofactor sulfurylation

- L-Cysteine + a [ThiI sulfur-carrier protein]-L-cysteine → L-Alanine + a ThiI persulfide in the cytosol. RXN-9787 (EC 2.8.1.7), encoded by NZ_CP007443_1_764.
- 2 Reducedferredoxin + a ThiI persulfide + Adenylated-ThiS-Proteins → AMP + 2 Oxidizedferredoxin + a [ThiI sulfur-carrier protein]-L-cysteine + C-terminal Gly-NH-CH(2)-C(O)SH residue in the cytosol. RXN-9788 (EC 2.8.1.7), encoded by NZ_CP007443_1_764.
Subsystem: cytidylyl molybdenum cofactor sulfurylation

- L-Cysteine + a [ThiI sulfur-carrier protein]-L-cysteine → L-Alanine + a ThiI persulfide in the cytosol. RXN-9787 (EC 2.8.1.7), encoded by NZ_CP007443_1_764.
- 2 Reducedferredoxin + a ThiI persulfide + Adenylated-ThiS-Proteins → AMP + 2 Oxidizedferredoxin + a [ThiI sulfur-carrier protein]-L-cysteine + C-terminal Gly-NH-CH(2)-C(O)SH residue in the cytosol. RXN-9788 (EC 2.8.1.7), encoded by NZ_CP007443_1_764.
Subsystem: L-alanine biosynthesis III

- H2O + 2-iminiopropanoate → Pyruvate + NH3 in the cytosol. 2-iminopropanoate deaminase (EC 3.5.99.10), no gene assigned.
Subsystem: PWY-8431

- H2O + 2-iminiopropanoate → Pyruvate + NH3 in the cytosol. 2-iminopropanoate deaminase (EC 3.5.99.10), no gene assigned.
Subsystem: D-serine degradation

- H2O + 2-iminiopropanoate → Pyruvate + NH3 in the cytosol. 2-iminopropanoate deaminase (EC 3.5.99.10), no gene assigned.
Subsystem: L-tryptophan degradation II (via pyruvate)

- 6-deoxy-6-sulfo-D-glucopyranose ⇌ 6-deoxy-6-sulfo-D-fructofuranose in the cytosol. sulfoquinovose isomerase (EC 5.3.1.31), encoded by NZ_CP007443_1_84.
Subsystem: sulfoquinovose degradation I

- 6-deoxy-6-sulfo-D-glucopyranose ⇌ 6-deoxy-6-sulfo-D-fructofuranose in the cytosol. sulfoquinovose isomerase (EC 5.3.1.31), encoded by NZ_CP007443_1_84.
Subsystem: sulfoquinovose degradation III

- 6-deoxy-6-sulfo-D-glucopyranose ⇌ 6-deoxy-6-sulfo-D-fructofuranose in the cytosol. sulfoquinovose isomerase (EC 5.3.1.31), encoded by NZ_CP007443_1_84.
Subsystem: sulfoquinovose degradation V

- 6-deoxy-6-sulfo-D-glucopyranose ⇌ 6-deoxy-6-sulfo-D-fructofuranose in the cytosol. sulfoquinovose isomerase (EC 5.3.1.31), encoded by NZ_CP007443_1_84.
Subsystem: sulfoquinovose degradation VI

- 9 H2O + Xylan-b-1-4-e0 → 10 Xylose in the extracellular space. Extracellular xylooligosaccharide degradation (EC 3.2.1.37), encoded by NZ_CP007443_1_1358 or NZ_CP007443_1_436 or NZ_CP007443_1_74.
Subsystem: (1,4)-beta-D-xylan degradation

- H2O + Glycogen → Maltose + Amylotriose in the extracellular space. debranching enzyme, glycogen α-1,6-glucanohydrolase (EC 3.2.1.68), encoded by NZ_CP007443_1_322 or NZ_CP007443_1_732.
Subsystem: trehalose biosynthesis V